Ether lipid metabolism - Xanthomonas citri pv. fuscans
KEGG pathway xfu00565
Organism: Xanthomonas citri pv. fuscans (Prokaryotes > Bacteria > other Gammaproteobacteria > Xanthomonas)
Projected from a reference pathway through KEGG orthologs, so not all of it need apply to this organism.
Class: Metabolism > Lipid metabolism

## Reactions
- O-1-Alk-1-enyl-2-acyl-sn-glycero-3-phosphoethanolamine => 1-(1-Alkenyl)-sn-glycero-3-phosphoethanolamine. O-1-Alk-1-enyl-2-acyl-sn-glycero-3-phosphoethanolamine + H2O <=> 1-(1-Alkenyl)-sn-glycero-3-phosphoethanolamine + Carboxylate (R07379, EC 3.1.1.4). Catalysed by phospholipase A1/A2: pldA (XFF4834R_chr30350).
- O-1-Alk-1-enyl-2-acyl-sn-glycero-3-phosphoethanolamine => 1-Alkenyl-2-acylglycerol. O-1-Alk-1-enyl-2-acyl-sn-glycero-3-phosphoethanolamine + H2O <=> 1-Alkenyl-2-acylglycerol + Ethanolamine phosphate (R07381, EC 3.1.4.3). Catalysed by phospholipase C: XFF4834R_chr10300.
- 1-Radyl-2-acyl-sn-glycero-3-phosphocholine => 1-Organyl-2-lyso-sn-glycero-3-phosphocholine. 1-Radyl-2-acyl-sn-glycero-3-phosphocholine + H2O <=> 1-Organyl-2-lyso-sn-glycero-3-phosphocholine + Carboxylate (R07387, EC 3.1.1.4). Catalysed by phospholipase A1/A2: pldA.
